One subsystem of bin25.fa_assembly.RAST.mdl (vicru93/Community-scale-metabolic-modelling-in-AD), a genome-scale metabolic model of an organism or community that the file does not name: 15 reactions and 19 genes.
The model file names no subsystems; reactions are grouped by the subsystem or pathway that their identifiers have in BiGG, VMH, KEGG or MetaCyc, so a group may be only a fragment of its pathway.

1. (1R,2S)-1-hydroxybutane-1,2,4-tricarboxylate:NAD+ oxidoreductase (decarboxylating), EC 1.1.1.87, 1.1.1.286
   NAD + Homoisocitrate → NADH + CO2 + 2-Oxoadipate  (cytosol)
   Genes: bin25.fa_assembly.RAST.CDS.32 and bin25.fa_assembly.RAST.CDS.32_mRNA

2. 2-Hydroxybutane-1,2,4-tricarboxylate hydro-lyase, EC 4.2.1.114
   Homocitrate ⇌ H2O + cis-Homoaconitate  (cytosol)
   Genes: bin25.fa_assembly.RAST.CDS.35_mRNA and bin25.fa_assembly.RAST.CDS.35

3. Homoisocitrate hydro-lyase, EC 4.2.1.36, 4.2.1.114
   Homoisocitrate ⇌ H2O + cis-Homoaconitate  (cytosol)
   Genes: bin25.fa_assembly.RAST.CDS.35_mRNA and bin25.fa_assembly.RAST.CDS.35

4. N-Succinyl-LL-2,6-diaminoheptanedioate amidohydrolase, EC 3.5.1.18
   H2O + N-Succinyl-L-2,6-diaminopimelate ⇌ Succinate + LL-2,6-Diaminopimelate  (cytosol)
   Genes: bin25.fa_assembly.RAST.CDS.1655_mRNA and bin25.fa_assembly.RAST.CDS.1655

5. LL-2,6-Diaminoheptanedioate 2-epimerase, EC 5.1.1.7
   LL-2,6-Diaminopimelate ⇌ meso-2,6-Diaminopimelate  (cytosol)
   Genes: bin25.fa_assembly.RAST.CDS.1907 and bin25.fa_assembly.RAST.CDS.1907_mRNA

6. UDP-N-acetylmuramoyl-L-alanyl-D-glutamate:(L)-meso-2,6-diaminoheptanedioate gamma-ligase (ADP-forming), EC 6.3.2.13
   ATP + meso-2,6-Diaminopimelate + UDP-N-acetylmuramoyl-L-alanyl-D-glutamate → ADP + Phosphate + H+ + UDP-N-acetylmuramoyl-L-alanyl-D-gamma-glutamyl-meso-2-6-diaminopimelate  (cytosol)
   Genes: bin25.fa_assembly.RAST.CDS.1037 and bin25.fa_assembly.RAST.CDS.1037_mRNA

7. UDP-N-acetylmuramoyl-L-alanyl-D-glutamyl-meso-2,6-diaminoheptanedioate:D-alanyl-D-alanine ligase(ADP-forming), EC 6.3.2.15, 6.3.2.10
   ATP + Ala-Ala + UDP-N-acetylmuramoyl-L-alanyl-D-gamma-glutamyl-meso-2-6-diaminopimelate → ADP + Phosphate + H+ + UDP-N-acetylmuramoyl-L-alanyl-D-glutamyl-6-carboxy-L-lysyl-D-alanyl- D-alanine  (cytosol)
   Genes: bin25.fa_assembly.RAST.CDS.1514 and bin25.fa_assembly.RAST.CDS.505 and bin25.fa_assembly.RAST.CDS.505_mRNA

8. meso-2,6-diaminoheptanedioate:NADP+ oxidoreductase (deaminating), EC 1.4.1.16
   H2O + NADP + meso-2,6-Diaminopimelate ⇌ NADPH + NH3 + H+ + L-2-Amino-6-oxopimelate  (cytosol)
   Genes: bin25.fa_assembly.RAST.CDS.941 and bin25.fa_assembly.RAST.CDS.941_mRNA

9. rxn03012, EC 3.5.99.-
   L-2-Amino-6-oxopimelate → H2O + H+ + tetrahydrodipicolinate  (cytosol)

10. Acetyl-CoA:L-2,3,4,5-tetrahydrodipicolinate N2-acetyltransferase, EC 2.3.1.89
   H2O + Acetyl-CoA + tetrahydrodipicolinate → CoA + L-2-Acetamido-6-oxopimelate  (cytosol)

11. Acetyl-L,L-diaminopimelate aminotransferase, EC 2.6.1.-
   L-2-Acetamido-6-oxopimelate + L-Glutamate → N-acetyl-LL-2,6-diaminopimelate + 2-Oxoglutarate  (cytosol)

12. N6-Acetyl-LL-2,6-diaminoheptanedioate amidohydrolase, EC 3.5.1.47
   H2O + N-acetyl-LL-2,6-diaminopimelate → Acetate + LL-2,6-Diaminopimelate  (cytosol)

13. meso-2,6-diaminoheptanedioate carboxy-lyase (L-lysine-forming), EC 4.1.1.20
   H+ + meso-2,6-Diaminopimelate → CO2 + L-Lysine  (cytosol)

14. L-aspartate-4-semialdehyde hydro-lyase [adding pyruvate and cyclizing; (2S,4S)-4-hydroxy-2,3,4,5-tetrahydrodipicolinate-forming], EC 4.3.3.7
   Pyruvate + L-Aspartate4-semialdehyde → H2O + H+ + (2S,4S)-4-Hydroxy-2,3,4,5-tetrahydrodipicolinate  (cytosol)
   Genes: bin25.fa_assembly.RAST.CDS.1699_mRNA and bin25.fa_assembly.RAST.CDS.1699 and bin25.fa_assembly.RAST.CDS.1698_mRNA and bin25.fa_assembly.RAST.CDS.1698

15. 2,3,4,5-Tetrahydrodipicolinate:NADP+ oxidoreductase, EC 1.3.1.26
   NADPH + H+ + Dihydrodipicolinate → NADP + tetrahydrodipicolinate  (cytosol)

Subsystem: Lysine biosynthesis